One-carbon metabolism by tetrahydropterines in an organism or community that the file does not name
Subsystem of MM130.1 (migp11/consistency-analysis), a genome-scale metabolic model of an organism or community that the file does not name. It holds 4 reactions and 1 gene.

1. 10-Formyltetrahydrofolate amidohydrolase (rxn00691), EC 3.5.1.10
   10-Formyltetrahydrofolate + H2O -> Tetrahydrofolate + Formate + H+  (cytosol)
   Genes: GENE

2. 5-Formyltetrahydrofolate cyclo-ligase (ADP-forming) (rxn01653), EC 6.3.3.2
   5-Formyltetrahydrofolate + ATP -> ADP + 5-10-Methenyltetrahydrofolate + Phosphate  (cytosol)
   Genes: GENE

3. 5-Formiminotetrahydrofolate ammonia-lyase (cyclizing) (rxn01654), EC 4.3.1.4
   2 H+ + 5-Formiminotetrahydrofolate <-> NH3 + 5-10-Methenyltetrahydrofolate  (cytosol)
   Genes: GENE

4. 5,10-Methenyltetrahydromethanopterin 10-hydrolase (decyclizing) (rxn02480), EC 3.5.4.27
   5,10-Methenyltetrahydromethanopterin + H2O <-> 5-Formyl-H4MPT + H+  (cytosol)
   Genes: GENE